Cardiolipin Biosynthesis CL(i-13:0/i-22:0/i-12:0/i-18:0) (SMP0060300, PW061250)

Organism: Homo sapiens
Category: Disease

Summary
Cardiolipin (CL) is an important component of the inner mitochondrial membrane where it constitutes about 20% of the total lipid composition. It is essential for the optimal function of numerous enzymes that are involved in mitochondrial energy metabolism. (Wikipedia) Cardiolipin biosynthesis occurs mainly in the mitochondria, but there also exists an alternative synthesis route for CDP-diacylglycerol that takes place in the endoplasmic reticulum. This second route may supplement this pathway. All membrane-localized enzymes are coloured dark green in the image. First, dihydroxyacetone phosphate (or glycerone phosphate) from glycolysis is used by the cytosolic enzyme glycerol-3-phosphate dehydrogenase [NAD(+)] to synthesize sn-glycerol 3-phosphate. Second, the mitochondrial outer membrane enzyme glycerol-3-phosphate acyltransferase esterifies an acyl-group to the sn-1 position of sn-glycerol 3-phosphate to form 1-acyl-sn-glycerol 3-phosphate (lysophosphatidic acid or LPA). Third, the enzyme 1-acyl-sn-glycerol-3-phosphate acyltransferase converts LPA into phosphatidic acid (PA or 1,2-diacyl-sn-glycerol 3-phosphate) by esterifying an acyl-group to the sn-2 position of the glycerol backbone. PA is then transferred to the inner mitochondrial membrane to continue cardiolipin synthesis. Fourth, magnesium-dependent phosphatidate cytidylyltransferase catalyzes the conversion of PA into CDP-diacylglycerol. Fifth, CDP-diacylglycerol--glycerol-3-phosphate 3-phosphatidyltransferase synthesizes phosphatidylglycerophosphate (PGP). Sixth, phosphatidylglycerophosphatase and protein-tyrosine phosphatase dephosphorylates PGP to form phosphatidylglycerol (PG). Last, cardiolipin synthase catalyzes the synthesis of cardiolipin by transferring a phosphatidyl group from a second CDP-diacylglycerol to PG. It requires a divalent metal cation cofactor. Newly synthesized cardiolipins undergo remodeling, a process carried out by the enzyme tafazzin. A mutated tafazzin gene disrupts this post-synthetic remodeling and causes Barth syndrome (BTHS), an X-linked human disease (PMID: 16973164). BTHS patients seem to lack acyl specificity and consequently, many potential cardiolipin species can exist (PMID: 16226238).

Steps
1. NADH + Dihydroxyacetone phosphate + Hydrogen Ion => NAD + Glycerol 3-phosphate; catalysed by Glycerol-3-phosphate dehydrogenase [NAD(+)], cytoplasmic (GPD1)
2. Isotridecanoyl-CoA + Glycerol 3-phosphate => Coenzyme A + LPA(i-13:0/0:0); catalysed by Glycerol-3-phosphate acyltransferase 1, mitochondrial (GPAM)
3. LPA(i-13:0/0:0) + Isodocosanoyl-CoA => Coenzyme A + PA(i-13:0/i-22:0); catalysed by 1-acyl-sn-glycerol-3-phosphate acyltransferase epsilon (AGPAT5)
4. Cytidine triphosphate + PA(i-13:0/i-22:0) => CDP-DG(i-13:0/i-22:0) + Pyrophosphate; catalysed by Phosphatidate cytidylyltransferase 2 (CDS2); EC 2.7.7.41
5. CDP-DG(i-13:0/i-22:0) + Glycerol 3-phosphate => Cytidine monophosphate + PGP(i-13:0/i-22:0); catalysed by CDP-diacylglycerol--glycerol-3-phosphate 3-phosphatidyltransferase, mitochondrial (PGS1); EC 2.7.8.5
6. Water + PGP(i-13:0/i-22:0) => PG(i-13:0/i-22:0) + Phosphate; catalysed by Phosphatidylglycerophosphatase and protein-tyrosine phosphatase 1 (PTPMT1)
7. CDP-DG(i-12:0/i-18:0) + PG(i-13:0/i-22:0) => Cytidine monophosphate + CL(i-13:0/i-22:0/i-12:0/i-18:0); catalysed by Cardiolipin synthase (CRLS1)

Linked pathways
Glycolysis via Dihydroxyacetone phosphate

Proteins
Phosphatidate cytidylyltransferase 2 (CDS2, O95674); Cardiolipin synthase (CRLS1, Q9UJA2); CDP-diacylglycerol--glycerol-3-phosphate 3-phosphatidyltransferase, mitochondrial (PGS1, Q32NB8); Glycerol-3-phosphate acyltransferase 1, mitochondrial (GPAM, Q9HCL2); Glycerol-3-phosphate dehydrogenase [NAD(+)], cytoplasmic (GPD1, P21695); Phosphatidylglycerophosphatase and protein-tyrosine phosphatase 1 (PTPMT1, Q8WUK0); 1-acyl-sn-glycerol-3-phosphate acyltransferase epsilon (AGPAT5, Q9NUQ2)

Metabolites
CDP-DG(i-12:0/i-18:0); CDP-DG(i-13:0/i-22:0); CL(i-13:0/i-22:0/i-12:0/i-18:0); Coenzyme A; Cytidine monophosphate; Cytidine triphosphate; Dihydroxyacetone phosphate; Glycerol 3-phosphate; Hydrogen Ion; Isodocosanoyl-CoA; Isotridecanoyl-CoA; LPA(i-13:0/0:0); NAD; NADH; PA(i-13:0/i-22:0); PG(i-13:0/i-22:0); PGP(i-13:0/i-22:0); Phosphate; Pyrophosphate; Water

References
PMID 16678169, PMID 21173190, PMID 22409430, PMID 18238778, PMID 16460752, PMID 24549054, PMID 7772607, PMID 14702039, PMID 17974005